Cecum.out.p_ctg.gfa.seq.fa.len.linear.fa.bin.684 (ParkinsonLab/ChickenGIT_modeling): PWY-6151-GS
Organism: an organism or community that the file does not name
4 reactions and 2 genes.

1. ATP:L-methionine S-adenosyltransferase, EC 2.5.1.6, 2.4.2.13
   H2O + ATP + L-Methionine => PPi + Phosphate + H+ + S-Adenosyl-L-methionine  (cytosol)
   Genes: sequence_5_133723_134883

2. S-(5-deoxy-D-ribos-5-yl)-L-homocysteine homocysteine-lyase, EC 4.4.1.21, 3.13.1.2
   H2O + S-Ribosylhomocysteine <=> D-Ribose + Homocysteine  (cytosol)
   Genes: sequence_3_74893_75369

3. S-ribosylhomocysteine lyase, EC 4.4.1.21, 3.13.1.2
   S-Ribosylhomocysteine <=> Homocysteine + 4-5-dihydroxy-2-3-pentanedione  (cytosol)
   Genes: sequence_3_74893_75369

4. ATP:L-selenomethione S-adenosyltransferase, EC 2.5.1.6, 2.4.2.13
   H2O + ATP + Selenomethionine => PPi + Phosphate + H+ + Se-Adenosylselenomethionine  (cytosol)
   Genes: sequence_5_133723_134883